One subsystem of Wigglesworthia glossinidia endosymbiont of Glossina brevipalpis SEED model (ModelSEED/ProjectNotebooks), a genome-scale metabolic model of Wigglesworthia glossinidia endosymbiont of Glossina brevipalpis: 3 reactions and 1 gene.

1. L-Glutamate 5-semialdehyde:NAD+ oxidoreductase, EC 1.5.1.12
   H2O + NAD + L-Glutamate5-semialdehyde <=> NADH + L-Glutamate + 2 H+  (cytosol)
   Genes: peg.432

2. trans-4-Hydroxy-L-proline:NAD+ oxidoreductase, EC 1.5.1.12
   FAD + trans-4-Hydroxy-L-proline <=> FADH2 + 3-Hydroxy-L-1-pyrroline-5-carboxylate  (cytosol)
   Genes: peg.432

3. Proline dehydrogenase, EC 1.5.99.8
   FAD + L-Proline <=> FADH2 + 1-Pyrroline-5-carboxylate  (cytosol)
   Genes: peg.432

Subsystem: Proline, 4-hydroxyproline uptake and utilization